One subsystem of Path2Models BMID000000142697, a genome-scale metabolic model of Xanthomonas oryzae pv. oryzicola BLS256: 2 reactions and 1 gene.
The model assigns no subsystems; reactions are grouped by the KEGG pathway of their KEGG reaction, so a group may be only a fragment of its pathway. Arrows are two-way because the pipeline did not curate directions.

- H(+) + NADH(2-) + retinal <-> all-trans-retinol + NAD(+) in the intracellular. retinol:NAD+ oxidoreductase (EC 1.1.1.1, 1.1.1.105), encoded by XOC_0794. KEGG R02124.
- H(+) + retinal + NADPH <-> all-trans-retinol + NADP(+) in the intracellular. retinol: NADP+ oxidoreductase (EC 1.1.1.-, 1.1.1.105, 1.1.1.300), encoded by XOC_0794. KEGG R08379.

Subsystem: Retinol metabolism